One subsystem of SRR9274971.asm1 (Gibbons-Lab/2021_microbiome_course_data), a genome-scale metabolic model of an organism or community that the file does not name: 3 reactions and 5 genes.
The model file names no subsystems; reactions are grouped by the subsystem or pathway that their identifiers have in BiGG, VMH, KEGG or MetaCyc, so a group may be only a fragment of its pathway.

reaction | equation | compartment | EC | gene rule | PMID
FORMATE-DEHYDROGENASE-NADP+-RXN | Formate + NADP+ => CO2 + NADPH | cytosol | - | k141_744_1 or k141_823_4 | -
NADH dehydrogenase (ubiquinone-8 & 3.5 protons) | 4.5 H+ [cytosol] + NADH [cytosol] + Ubiquinone-8 [cytosol] => 3.5 H+ [extracellular space] + NAD+ [cytosol] + Ubiquinol-8 [cytosol] | several | 1.6.5.3 | k141_709_3 | -
Succinyl-coA reductase (NADPH) | H+ + NADPH + Succinyl-CoA <=> CoA + NADP+ + Succinic semialdehyde | cytosol | 1.2.1.76 | k141_1095_1 or k141_110_2 | -

Genes: k141_744_1, k141_823_4, k141_709_3, k141_1095_1, k141_110_2

Subsystem: Oxidoreduction of electron transfer metabolites